Path2Models BMID000000140626: Alanine, aspartate and glutamate metabolism
Organism: Ethanoligenens harbinense (strain DSM 18485 / JCM 12961 / CGMCC 1.5033 / YUAN-3)
23 reactions and 37 genes.
The model assigns no subsystems; reactions are grouped by the KEGG pathway of their KEGG reaction, so a group may be only a fragment of its pathway. Arrows are two-way because the pipeline did not curate directions.

1. 5-phosphoribosylamine:diphosphate phospho-alpha-D-ribosyltransferase (glutamate-amidating), EC 2.4.2.14
   H2O + L-glutamine zwitterion + 5-phosphoribosyl diphosphate <=> diphosphate(3-) + 5-phosphonato-D-ribosylaminium(1-) + L-glutamate  (intracellular)
   Genes: Ethha_0190 or MetaCyc_GIWT_192_MONOMER

2. hydrogen-carbonate:L-glutamine amido-ligase (ADP-forming, carbamate-phosphorylating), EC 6.3.5.5
   H2O + 2 ATP + L-glutamine zwitterion + bicarbonate <=> 2 H(+) + carbamoyl phosphate(2-) + 2 ADP + L-glutamate + phosphate  (intracellular)
   Genes: Ethha_0016 or Ethha_0017 or MetaCyc_GIWT_16_MONOMER or MetaCyc_GIWT_17_MONOMER

3. carbamoyl-phosphate:L-aspartate carbamoyltransferase, EC 2.1.3.2
   H(+) + N-carbamoyl-L-aspartate(2-) + phosphate <=> carbamoyl phosphate(2-) + L-aspartate(1-)  (intracellular)
   Genes: Ethha_1531 or MetaCyc_GIWT_1568_MONOMER

4. IMP:L-aspartate ligase (GDP-forming), EC 6.3.4.4
   H(+) + IMP(2-) + L-aspartate(1-) + GTP <=> 2 H(+) + GDP(2-) + N(6)-(1,2-dicarboxylatoethyl)-AMP(4-) + phosphate  (intracellular)
   Genes: Ethha_1973 or MetaCyc_GIWT_2014_MONOMER

5. N6-(1,2-dicarboxyethyl)AMP AMP-lyase (fumarate-forming), EC 4.3.2.2
   AMP + fumarate(2-) <=> N(6)-(1,2-dicarboxylatoethyl)-AMP(4-)  (intracellular)
   Genes: Ethha_2687 or MetaCyc_GIWT_2752_MONOMER

6. L-aspartate:L-glutamine amido-ligase (AMP-forming), EC 6.3.5.4
   H2O + ATP + L-glutamine zwitterion + L-aspartate(1-) <=> H(+) + diphosphate(3-) + AMP + L-asparagine zwitterion + L-glutamate  (intracellular)
   Genes: Ethha_1144 or Ethha_1349 or Ethha_2700 or MetaCyc_GIWT_255_MONOMER or MetaCyc_GIWT_1174_MONOMER

7. L-aspartate:ammonia ligase (AMP-forming), EC 6.3.1.1, 6.3.5.4
   H(+) + diphosphate(3-) + AMP + L-asparagine zwitterion <=> NH4(+) + ATP + L-aspartate(1-)  (intracellular)
   Genes: Ethha_1144 or MetaCyc_GIWT_255_MONOMER or MetaCyc_GIWT_1174_MONOMER

8. L-Aspartic acid:oxygen oxidoreductase (deaminating), EC 1.4.3.15, 1.4.3.16, 1.4.3.2
   H2O + dioxygen + L-aspartate(1-) <=> NH4(+) + hydrogen peroxide + oxaloacetate  (intracellular)
   Genes: Ethha_0039

9. L-Aspartate ammonia-lyase, EC 3.5.1.38, 4.3.1.1
   NH4(+) + fumarate(2-) <=> L-aspartate(1-)  (intracellular)
   Genes: Ethha_0048

10. L-Citrulline:L-aspartate ligase (AMP-forming), EC 6.3.4.5
   H(+) + diphosphate(3-) + AMP + (N(omega)-L-arginino)succinate(1-) <=> L-citrulline zwitterion + ATP + L-aspartate(1-)  (intracellular)
   Genes: Ethha_0150 or MetaCyc_GIWT_150_MONOMER

11. L-Asparagine amidohydrolase, EC 3.5.1.1, 3.5.1.38, 3.5.5.4
   NH4(+) + L-aspartate(1-) <=> L-asparagine zwitterion + H2O  (intracellular)
   Genes: Ethha_1144

12. L-Glutamate:ammonia ligase (ADP-forming), EC 6.3.1.2
   H(+) + L-glutamine zwitterion + ADP + phosphate <=> NH4(+) + ATP + L-glutamate  (intracellular)
   Genes: Ethha_0401 or Ethha_1097 or MetaCyc_GIWT_407_MONOMER or MetaCyc_GIWT_1125_MONOMER

13. L-Glutamate:NADP+ oxidoreductase (transaminating), EC 1.4.1.13
   H(+) + 2-oxoglutarate + L-glutamine zwitterion + NADPH <=> NADP(+) + 2 L-glutamate  (intracellular)
   Genes: Ethha_1349 or Ethha_2700 or Ethha_1144 or MetaCyc_GIWT_1382_MONOMER or MetaCyc_GIWT_2765_MONOMER

14. L-glutamate:NAD+ oxidoreductase (transaminating), EC 1.4.1.14
   H(+) + NADH(2-) + 2-oxoglutarate + L-glutamine zwitterion <=> NAD(+) + 2 L-glutamate  (intracellular)
   Genes: Ethha_1349 or Ethha_2700 or Ethha_1144 or MetaCyc_GIWT_1382_MONOMER or MetaCyc_GIWT_2765_MONOMER

15. 4-aminobutanoate:2-oxoglutarate aminotransferase, EC 2.6.1.19
   4-oxobutanoate + L-glutamate <=> 4-aminobutanoate + 2-oxoglutarate  (intracellular)
   Genes: Ethha_0579 or Ethha_2250

16. L-glutamate 1-carboxy-lyase (4-aminobutanoate-forming), EC 4.1.1.15, 4.1.1.19
   H(+) + L-glutamate <=> CO(2) + 4-aminobutanoate  (intracellular)
   Genes: Ethha_0732 or MetaCyc_GIWT_750_MONOMER

17. 4-aminobutyrate transaminase (pyruvate dependent), EC 2.6.1.-, 2.6.1.96
   4-oxobutanoate + L-alanine zwitterion <=> 4-aminobutanoate + pyruvate  (intracellular)
   Genes: Ethha_0579 or Ethha_2250

18. Carbon-dioxide:ammonia ligase (ADP-forming,carbamate-phosphorylating), EC 6.3.4.16
   3 H(+) + carbamoyl phosphate(2-) + 2 ADP + phosphate <=> CO(2) + NH4(+) + H2O + 2 ATP  (intracellular)
   Genes: MetaCyc_GIWT_16_MONOMER or MetaCyc_GIWT_17_MONOMER

19. L-Glutamine amidohydrolase, EC 1.4.1.13, 1.4.7.1, 3.5.1.2, 3.5.1.38, 4.3.3.6, 6.3.5.4, 6.3.5.5
   H2O + L-glutamine zwitterion <=> NH4(+) + L-glutamate  (intracellular)
   Genes: Ethha_0401 or Ethha_1097 or MetaCyc_GIWT_16_MONOMER or MetaCyc_GIWT_17_MONOMER or MetaCyc_GIWT_255_MONOMER or MetaCyc_GIWT_1174_MONOMER or MetaCyc_GIWT_1382_MONOMER or MetaCyc_GIWT_2765_MONOMER or MetaCyc_GIWT_2764_MONOMER

20. L-glutamine:D-fructose-6-phosphate isomerase (deaminating), EC 2.6.1.16
   L-glutamine zwitterion + beta-D-fructofuranose 6-phosphate(2-) <=> 2-ammonio-2-deoxy-D-glucopyranose 6-phosphate(1-) + L-glutamate  (intracellular)
   Genes: Ethha_0427 or Ethha_1711 or MetaCyc_GIWT_440_MONOMER

21. L-glutamate:NAD+ oxidoreductase (deaminating), EC 1.4.1.2, 1.4.1.3, 1.4.1.4
   H2O + NAD(+) + L-glutamate <=> H(+) + NADH(2-) + NH4(+) + 2-oxoglutarate  (intracellular)
   Genes: Ethha_1349 or Ethha_2700

22. L-Glutamate:NADP+ oxidoreductase (deaminating), EC 1.4.1.13, 1.4.1.2, 1.4.1.3, 1.4.1.4
   H2O + NADP(+) + L-glutamate <=> H(+) + NH4(+) + 2-oxoglutarate + NADPH  (intracellular)
   Genes: Ethha_1349 or Ethha_2700 or MetaCyc_GIWT_1382_MONOMER or MetaCyc_GIWT_2765_MONOMER

23. 2-(Nomega-L-arginino)succinate arginine-lyase (fumarate-forming), EC 4.3.2.1
   L-argininium(1+) + fumarate(2-) <=> (N(omega)-L-arginino)succinate(1-)  (intracellular)
   Genes: Ethha_0149 or MetaCyc_GIWT_149_MONOMER